Citric acid cycle in Veillonella sp oral taxon 158 str F0412
Subsystem of AGORA2 Veillonella sp oral taxon 158 str F0412, a genome-scale metabolic model of Veillonella sp oral taxon 158 str F0412, version 2.01. It holds 17 reactions and 12 genes.

1. aconitase (half-reaction A, Citrate hydro-lyase) (ACONTa), EC 4.2.1.3
   Citrate <=> cis-Aconitate + H2O  (cytosol)

2. aconitase (half-reaction B, Isocitrate hydro-lyase) (ACONTb), EC 4.2.1.3
   cis-Aconitate + H2O <=> Isocitrate  (cytosol)

3. isocitrate dehydrogenase NAD irreversible (ICDHxi)
   Isocitrate + NAD+ => 2-Oxoglutarate + CO2 + NADH  (cytosol)

4. isocitrate dehydrogenase (NADP) (ICDHyr), EC 1.1.1.42
   Isocitrate + NADP+ <=> 2-Oxoglutarate + CO2 + NADPH  (cytosol)

5. 2-oxoglutarate synthase (rev) (OOR2r), EC 1.2.7.3
   CO2 + Reduced ferredoxin + Succinyl-CoA <=> 2-Oxoglutarate + CoA + Oxidized ferredoxin + H+  (cytosol)
   Genes: Veillonella_sp_oral_taxon_158_str_F0412__.RAST.CDS.1804 or Veillonella_sp_oral_taxon_158_str_F0412__.RAST.CDS.1803

6. Citrate Lyase (CITL), EC 4.1.3.6
   Citrate => Acetate + Oxaloacetate  (cytosol)
   Genes: Veillonella_sp_oral_taxon_158_str_F0412__.RAST.CDS.1750 or Veillonella_sp_oral_taxon_158_str_F0412__.RAST.CDS.1749 or Veillonella_sp_oral_taxon_158_str_F0412__.RAST.CDS.1751

7. Malate Dehydrogenase (MDH), EC 1.1.1.299, 1.1.1.37
   L-malate + NAD+ <=> H+ + NADH + Oxaloacetate  (cytosol)
   Genes: Veillonella_sp_oral_taxon_158_str_F0412__.RAST.CDS.284

8. Oxaloacetate synthase, reversible (OAASr), EC 2.3.3.1, 2.3.3.3, 4.1.3.7
   Citrate + CoA + H+ <=> Acetyl-CoA + H2O + Oxaloacetate  (cytosol)

9. phosphoenolpyruvate carboxykinase (PPCKr), EC 4.1.1.49
   ATP + Oxaloacetate <=> ADP + CO2 + Phosphoenolpyruvate  (cytosol)
   Genes: Veillonella_sp_oral_taxon_158_str_F0412__.RAST.CDS.814

10. succinate dehyrdogenase (SUCD4), EC 1.3.99.1
   FADH2 + Ubiquinone-8 <=> FAD + Ubiquinol-8  (cytosol)
   Genes: Veillonella_sp_oral_taxon_158_str_F0412__.RAST.CDS.480 and Veillonella_sp_oral_taxon_158_str_F0412__.RAST.CDS.481

11. fumarate reductase (FRD2), EC 1.3.99.1
   Fumarate + Menaquinol 8 => Menaquinone 8 + Succinate  (cytosol)
   Genes: Veillonella_sp_oral_taxon_158_str_F0412__.RAST.CDS.481 or (Veillonella_sp_oral_taxon_158_str_F0412__.RAST.CDS.480 and Veillonella_sp_oral_taxon_158_str_F0412__.RAST.CDS.481)

12. succinate dehydrogenase (SUCD1), EC 1.3.5.2
   FAD + Succinate <=> FADH2 + Fumarate  (cytosol)
   Genes: unknown gene and Veillonella_sp_oral_taxon_158_str_F0412__.RAST.CDS.480 and Veillonella_sp_oral_taxon_158_str_F0412__.RAST.CDS.481

13. fumarate reductase (FRD3), EC 1.3.99.1
   2-Demethylmenaquinol 8 + Fumarate => 2-Demethylmenaquinone 8 + Succinate  (cytosol)
   Genes: Veillonella_sp_oral_taxon_158_str_F0412__.RAST.CDS.481 or (Veillonella_sp_oral_taxon_158_str_F0412__.RAST.CDS.481 and Veillonella_sp_oral_taxon_158_str_F0412__.RAST.CDS.480)

14. succinate dehydrogenase (irreversible) (SUCDi), EC 1.3.5.2
   Ubiquinone-8 + Succinate => Fumarate + Ubiquinol-8  (cytosol)
   Genes: Veillonella_sp_oral_taxon_158_str_F0412__.RAST.CDS.481 or (Veillonella_sp_oral_taxon_158_str_F0412__.RAST.CDS.481 and Veillonella_sp_oral_taxon_158_str_F0412__.RAST.CDS.480)

15. fumarate reductase (FRD7), EC 1.3.99.1
   Fumarate + Ubiquinol-8 => Ubiquinone-8 + Succinate  (cytosol)

16. succinyl-CoA synthetase (ADP-forming) (SUCOAS), EC 6.2.1.5
   ATP + CoA + Succinate <=> ADP + phosphate + Succinyl-CoA  (cytosol)

17. Fumarase (FUM), EC 4.2.1.2
   Fumarate + H2O <=> L-malate  (cytosol)
   Genes: (Veillonella_sp_oral_taxon_158_str_F0412__.RAST.CDS.212 or Veillonella_sp_oral_taxon_158_str_F0412__.RAST.CDS.211) or Veillonella_sp_oral_taxon_158_str_F0412__.RAST.CDS.384

Genes: Veillonella_sp_oral_taxon_158_str_F0412__.RAST.CDS.1750, Veillonella_sp_oral_taxon_158_str_F0412__.RAST.CDS.1749, Veillonella_sp_oral_taxon_158_str_F0412__.RAST.CDS.1751, Veillonella_sp_oral_taxon_158_str_F0412__.RAST.CDS.481, Veillonella_sp_oral_taxon_158_str_F0412__.RAST.CDS.480, Veillonella_sp_oral_taxon_158_str_F0412__.RAST.CDS.212, Veillonella_sp_oral_taxon_158_str_F0412__.RAST.CDS.211, Veillonella_sp_oral_taxon_158_str_F0412__.RAST.CDS.384, Veillonella_sp_oral_taxon_158_str_F0412__.RAST.CDS.284, Veillonella_sp_oral_taxon_158_str_F0412__.RAST.CDS.1804, Veillonella_sp_oral_taxon_158_str_F0412__.RAST.CDS.1803, Veillonella_sp_oral_taxon_158_str_F0412__.RAST.CDS.814